Faecimonas_sp017886705_corn_gapFilled_adapted (ParkinsonLab/Chicken_microbiome): L-lysine degradation X
Organism: an organism or community that the file does not name
4 reactions and 1 gene.

reaction | equation | compartment | EC | gene rule | PMID
rxn00653_c0: 3-aminopropanal:NAD+ oxidoreductase | 2 H+ + NADH + beta-Alanine <-> H2O + NAD + 3-Aminopropanal | cytosol | 1.2.1.19, 1.5.1.35 | k141_131_7988_9412 | -
rxn01729_c0: glutarate-semialdehyde:NAD+ oxidoreductase | H2O + NAD + 5-Oxopentanoate <-> 2 H+ + NADH + Glutarate | cytosol | 1.2.1.20 | k141_131_7988_9412 | -
rxn01851_c0: 4-aminobutanal:NAD+ 1-oxidoreductase | H2O + NAD + 4-Aminobutanal -> 2 H+ + NADH + GABA | cytosol | 1.2.1.19, 1.5.1.35 | k141_131_7988_9412 | -
rxn13788_c0: 1-pyrroline dehydrogenase | 2 H2O + NAD + 1-Pyrroline -> 2 H+ + NADH + GABA | cytosol | 1.2.1.19, 1.5.1.35 | k141_131_7988_9412 | -